One subsystem of Path2Models BMID000000141779, a genome-scale metabolic model of Streptococcus pyogenes serotype M28 (strain MGAS6180): 8 reactions and 9 genes.
The model assigns no subsystems; reactions are grouped by the KEGG pathway of their KEGG reaction, so a group may be only a fragment of its pathway. Arrows are two-way because the pipeline did not curate directions.

1. 5,10-Methylenetetrahydrofolate:glycine hydroxymethyltransferase, EC 2.1.2.1
   (6R)-5,10-methylenetetrahydrofolate + H2O + glycine ⇌ L-serine + (6S)-5,6,7,8-tetrahydrofolate  (intracellular)
   Genes: M28_Spy0841 or MetaCyc_GHAD_897_MONOMER
   KEGG R00945

2. RXN-5341.c, EC 3.2.1.21
   H2O + linamarin ⇌ beta-D-glucose + 2-hydroxy-2-methylpropanenitrile  (intracellular)
   Genes: M28_Spy1354 or MetaCyc_GHAD_1122_MONOMER or MetaCyc_GHAD_1408_MONOMER
   KEGG R10040

3. RXN-9674.c, EC 3.2.1.21
   beta-D-glucose + (2R)-2-hydroxy-2-methylbutanenitrile ⇌ lotaustralin + H2O  (intracellular)
   Genes: M28_Spy1354 or MetaCyc_GHAD_1122_MONOMER or MetaCyc_GHAD_1408_MONOMER
   KEGG R10039

4. RXN-9588.c, EC 3.2.1.-, 3.2.1.21
   H2O + dhurrin ⇌ beta-D-glucose + (S)-4-hydroxymandelonitrile  (intracellular)
   Genes: M28_Spy1354
   KEGG R10035

5. amygdalin beta-glucosidase, EC 3.2.1.117, 3.2.1.21
   H2O + (R)-amygdalin ⇌ (R)-prunasin + D-glucopyranose  (intracellular)
   Genes: M28_Spy1354
   KEGG R02985

6. (R)-Prunasin beta-D-glucohydrolase, EC 3.2.1.118, 3.2.1.21
   H2O + (R)-prunasin ⇌ mandelonitrile + D-glucopyranose  (intracellular)
   Genes: M28_Spy1354
   KEGG R02558

7. L-aspartate:ammonia ligase (AMP-forming), EC 6.3.1.1, 6.3.5.4
   H(+) + diphosphate(3-) + AMP + L-asparagine zwitterion ⇌ NH4(+) + ATP + L-aspartate(1-)  (intracellular)
   Genes: M28_Spy1207 or M28_Spy1505 or MetaCyc_GHAD_1260_MONOMER
   KEGG R00483

8. L-Asparagine amidohydrolase, EC 3.5.1.1, 3.5.1.38, 3.5.5.4
   NH4(+) + L-aspartate(1-) ⇌ L-asparagine zwitterion + H2O  (intracellular)
   Genes: M28_Spy1505 or M28_Spy1207 or MetaCyc_GHAD_1571_MONOMER
   KEGG R00485

Subsystem: Cyanoamino acid metabolism